One subsystem of blankName (saracardoso/Metabolic_Models), a genome-scale metabolic model of Homo sapiens: 33 reactions and 16 genes.

1. MAR01847, EC 3.1.6.2
   H2O + sulfoglycolithocholate => glycolithocholate + H+ + sulfate  (cytosol)
   Genes: STS
   Evidence: PMID 1606923, 10049998 Closed in the default model.

2. MAR01848, EC 6.2.1.7
   AMP + choloyl-CoA + PPi <=> ATP + cholate + CoA  (endoplasmic reticulum)
   Genes: SLC27A5 or SLC27A2
   Evidence: PMID 10749848, 10884298, 438652
   Rhea 23535, 23532; KEGG R02794; MetaNetX MNXR105352, MNXR107728

3. MAR01875
   cholate [extracellular] + GSH [cytosol] + HCO3- [cytosol] <=> cholate [cytosol] + GSH [extracellular] + HCO3- [extracellular]
   Genes: SLC7A9 or SLCO1A2 or SLCO1B3
   Evidence: PMID 11076394, 11076396, 14579113
   MetaNetX MNXR106036

4. MAR01883
   glutathionyl-leukotriene C4 [cytosol] + glycocholate [extracellular] + HCO3- [cytosol] <=> glutathionyl-leukotriene C4 [extracellular] + glycocholate [cytosol] + HCO3- [extracellular]
   Genes: SLC7A9 or SLCO1A2 or SLCO1B3
   Evidence: PMID 11076394, 11076396, 14579113
   MetaNetX MNXR106051

5. MAR01889
   glutathionyl-leukotriene C4 [cytosol] + HCO3- [cytosol] + taurocholate [extracellular] <=> glutathionyl-leukotriene C4 [extracellular] + HCO3- [extracellular] + taurocholate [cytosol]
   Genes: SLC7A9 or SLCO1A2 or SLCO1B3
   Evidence: PMID 11076394, 11076396, 14579113
   MetaNetX MNXR106057

6. MAR01892
   glutathionyl-leukotriene C4 [cytosol] + HCO3- [cytosol] + taurochenodeoxycholate [extracellular] <=> glutathionyl-leukotriene C4 [extracellular] + HCO3- [extracellular] + taurochenodeoxycholate [cytosol]
   Genes: SLC7A9 or SLCO1A2 or SLCO1B3
   Evidence: PMID 11076394, 11076396, 14579113
   MetaNetX MNXR106060

7. MAR01887
   chenodiol [extracellular] + HCO3- [cytosol] + S-glutathionyl-2-4-dinitrobenzene [cytosol] <=> chenodiol [cytosol] + HCO3- [extracellular] + S-glutathionyl-2-4-dinitrobenzene [extracellular]
   Genes: SLC7A9 or SLCO1A2 or SLCO1B3
   Evidence: PMID 11076394, 11076396, 14579113
   MetaNetX MNXR106055

8. MAR01853
   ATP [cytosol] + chenodiol [cytosol] + H2O [cytosol] => ADP [cytosol] + chenodiol [extracellular] + H+ [cytosol] + Pi [cytosol]
   Genes: ABCC2 or ABCC1
   Evidence: PMID 14716480, 15209530, 15297262
   MetaNetX MNXR105414 Closed in the default model.

9. MAR01864
   chenodiol [extracellular] + 2 Na+ [extracellular] => chenodiol [cytosol] + 2 Na+ [cytosol]
   Genes: SLC10A1 or SLC10A2
   Evidence: PMID 11076396, 11819755, 17404808, 6384004
   MetaNetX MNXR105478 Closed in the default model.

10. MAR01886
   chenodiol [extracellular] + glutathionyl-leukotriene C4 [cytosol] + HCO3- [cytosol] => chenodiol [cytosol] + glutathionyl-leukotriene C4 [extracellular] + HCO3- [extracellular]
   Genes: SLC7A9 or SLCO1A2 or SLCO1B3
   Evidence: PMID 11076394, 11076396, 14579113
   MetaNetX MNXR106054 Closed in the default model.

11. MAR01888
   chenodiol [extracellular] + HCO3- [cytosol] + S-glutathionyl-ethacrynic acid [cytosol] => chenodiol [cytosol] + HCO3- [extracellular] + S-glutathionyl-ethacrynic acid [extracellular]
   Genes: SLC7A9 or SLCO1A2 or SLCO1B3
   Evidence: PMID 11076394, 11076396, 14579113
   MetaNetX MNXR106056 Closed in the default model.

12. MAR01872
   ATP [cytosol] + H2O [cytosol] + taurochenodeoxycholate [cytosol] => ADP [cytosol] + H+ [cytosol] + Pi [cytosol] + taurochenodeoxycholate [extracellular]
   Genes: ABCB11 or ABCC1 or ABCC3 or ABCC4 or SLC51A or SLC51B
   Evidence: PMID 12663868, 17404808, 11076396
   Rhea 50065, 50064 Closed in the default model.

13. MAR01866
   2 Na+ [extracellular] + taurochenodeoxycholate [extracellular] => 2 Na+ [cytosol] + taurochenodeoxycholate [cytosol]
   Genes: SLC10A1 or SLC10A2
   Evidence: PMID 11076396, 11819755, 17404808, 6384004
   MetaNetX MNXR105479 Closed in the default model.

14. MAR01879
   GSH [cytosol] + HCO3- [cytosol] + taurochenodeoxycholate [extracellular] => GSH [extracellular] + HCO3- [extracellular] + taurochenodeoxycholate [cytosol]
   Genes: SLC7A9 or SLCO1A2 or SLCO1B3
   Evidence: PMID 11076394, 11076396, 14579113
   MetaNetX MNXR106039 Closed in the default model.

15. MAR01893
   HCO3- [cytosol] + S-glutathionyl-2-4-dinitrobenzene [cytosol] + taurochenodeoxycholate [extracellular] => HCO3- [extracellular] + S-glutathionyl-2-4-dinitrobenzene [extracellular] + taurochenodeoxycholate [cytosol]
   Genes: SLC7A9 or SLCO1A2 or SLCO1B3
   Evidence: PMID 11076394, 11076396, 14579113
   MetaNetX MNXR106061 Closed in the default model.

16. MAR01894
   HCO3- [cytosol] + S-glutathionyl-ethacrynic acid [cytosol] + taurochenodeoxycholate [extracellular] => HCO3- [extracellular] + S-glutathionyl-ethacrynic acid [extracellular] + taurochenodeoxycholate [cytosol]
   Genes: SLC7A9 or SLCO1A2 or SLCO1B3
   Evidence: PMID 11076394, 11076396, 14579113
   MetaNetX MNXR106062 Closed in the default model.

17. MAR01870
   ATP [cytosol] + H2O [cytosol] + taurocholate [cytosol] => ADP [cytosol] + H+ [cytosol] + Pi [cytosol] + taurocholate [extracellular]
   Genes: ABCB11 or ABCC3 or ABCC4 or SLC51A or SLC51B or ABCC11
   Evidence: PMID 12663868, 17404808, 11076396
   Rhea 50053, 50052; MetaNetX MNXR104744 Closed in the default model.

18. MAR01865
   2 Na+ [extracellular] + taurocholate [extracellular] => 2 Na+ [cytosol] + taurocholate [cytosol]
   Genes: SLC10A1 or SLC10A2
   Evidence: PMID 11076396, 11819755, 17404808, 6384004
   MetaNetX MNXR104743 Closed in the default model.

19. MAR01877
   GSH [cytosol] + HCO3- [cytosol] + taurocholate [extracellular] => GSH [extracellular] + HCO3- [extracellular] + taurocholate [cytosol]
   Genes: SLC7A9 or SLCO1A2 or SLCO1B3
   Evidence: PMID 11076394, 11076396, 14579113
   MetaNetX MNXR106038 Closed in the default model.

20. MAR01890
   HCO3- [cytosol] + S-glutathionyl-2-4-dinitrobenzene [cytosol] + taurocholate [extracellular] => HCO3- [extracellular] + S-glutathionyl-2-4-dinitrobenzene [extracellular] + taurocholate [cytosol]
   Genes: SLC7A9 or SLCO1A2 or SLCO1B3
   Evidence: PMID 11076394, 11076396, 14579113
   MetaNetX MNXR106058 Closed in the default model.

21. MAR01891
   HCO3- [cytosol] + S-glutathionyl-ethacrynic acid [cytosol] + taurocholate [extracellular] => HCO3- [extracellular] + S-glutathionyl-ethacrynic acid [extracellular] + taurocholate [cytosol]
   Genes: SLC7A9 or SLCO1A2 or SLCO1B3
   Evidence: PMID 11076394, 11076396, 14579113
   MetaNetX MNXR106059 Closed in the default model.

22. MAR01868
   ATP [cytosol] + glycocholate [cytosol] + H2O [cytosol] => ADP [cytosol] + glycocholate [extracellular] + H+ [cytosol] + Pi [cytosol]
   Genes: ABCB11 or ABCC3 or ABCC4 or SLC51A or SLC51B or ABCC11
   Evidence: PMID 12663868, 17404808, 11076396
   Rhea 50057, 50056; MetaNetX MNXR100072 Closed in the default model.

23. MAR01862
   glycocholate [extracellular] + Na+ [extracellular] => glycocholate [cytosol] + Na+ [cytosol]
   Genes: SLC10A1 or SLC10A2
   Evidence: PMID 15297262 Closed in the default model.

24. MAR01863
   glycocholate [extracellular] + 2 Na+ [extracellular] => glycocholate [cytosol] + 2 Na+ [cytosol]
   Genes: SLC10A1 or SLC10A2
   Evidence: PMID 11076396, 11819755, 17404808, 6384004
   MetaNetX MNXR100071 Closed in the default model.

25. MAR01876
   glycocholate [extracellular] + GSH [cytosol] + HCO3- [cytosol] => glycocholate [cytosol] + GSH [extracellular] + HCO3- [extracellular]
   Genes: SLC7A9 or SLCO1A2 or SLCO1B3
   Evidence: PMID 11076394, 11076396, 14579113
   MetaNetX MNXR106037 Closed in the default model.

26. MAR01884
   glycocholate [extracellular] + HCO3- [cytosol] + S-glutathionyl-2-4-dinitrobenzene [cytosol] => glycocholate [cytosol] + HCO3- [extracellular] + S-glutathionyl-2-4-dinitrobenzene [extracellular]
   Genes: SLC7A9 or SLCO1A2 or SLCO1B3
   Evidence: PMID 11076394, 11076396, 14579113
   MetaNetX MNXR106052 Closed in the default model.

27. MAR01885
   glycocholate [extracellular] + HCO3- [cytosol] + S-glutathionyl-ethacrynic acid [cytosol] => glycocholate [cytosol] + HCO3- [extracellular] + S-glutathionyl-ethacrynic acid [extracellular]
   Genes: SLC7A9 or SLCO1A2 or SLCO1B3
   Evidence: PMID 11076394, 11076396, 14579113
   MetaNetX MNXR106053 Closed in the default model.

28. MAR01880
   cholate [extracellular] + glutathionyl-leukotriene C4 [cytosol] + HCO3- [cytosol] => cholate [cytosol] + glutathionyl-leukotriene C4 [extracellular] + HCO3- [extracellular]
   Genes: SLC7A9 or SLCO1A2 or SLCO1B3
   Evidence: PMID 11076394, 11076396, 14579113
   MetaNetX MNXR106048 Closed in the default model.

29. MAR01881
   cholate [extracellular] + HCO3- [cytosol] + S-glutathionyl-2-4-dinitrobenzene [cytosol] => cholate [cytosol] + HCO3- [extracellular] + S-glutathionyl-2-4-dinitrobenzene [extracellular]
   Genes: SLC7A9 or SLCO1A2 or SLCO1B3
   Evidence: PMID 11076394, 11076396, 14579113
   MetaNetX MNXR106049 Closed in the default model.

30. MAR01882
   cholate [extracellular] + HCO3- [cytosol] + S-glutathionyl-ethacrynic acid [cytosol] => cholate [cytosol] + HCO3- [extracellular] + S-glutathionyl-ethacrynic acid [extracellular]
   Genes: SLC7A9 or SLCO1A2 or SLCO1B3
   Evidence: PMID 11076394, 11076396, 14579113
   MetaNetX MNXR106050 Closed in the default model.

31. MAR01896
   ATP [cytosol] + bilirubin-bisglucuronoside [cytosol] + H2O [cytosol] => ADP [cytosol] + bilirubin-bisglucuronoside [extracellular] + H+ [cytosol] + Pi [cytosol]
   Genes: ABCC2 or ABCC1 or ABCC3
   Evidence: PMID 16983557, 16847695
   MetaNetX MNXR96252 Closed in the default model.

32. MAR01867
   glycochenodeoxycholate [extracellular] + 2 Na+ [extracellular] => glycochenodeoxycholate [cytosol] + 2 Na+ [cytosol]
   Genes: SLC10A1 or SLC10A2
   Evidence: PMID 11076396, 11819755, 17404808, 6384004
   MetaNetX MNXR105480 Closed in the default model.

33. MAR01874
   ATP [cytosol] + glycochenodeoxycholate [cytosol] + H2O [cytosol] => ADP [cytosol] + glycochenodeoxycholate [extracellular] + H+ [cytosol] + Pi [cytosol]
   Genes: ABCB11 or ABCC3 or ABCC4 or SLC51A or SLC51B
   Evidence: PMID 12663868, 17404808, 11076396
   Rhea 50061, 50060 Closed in the default model.

Genes: STS, SLC27A5, SLC27A2, ABCC2, ABCC1, SLC10A1, SLC10A2, ABCB11, ABCC3, ABCC4, SLC51A, SLC51B, ABCC11, SLC7A9, SLCO1A2, SLCO1B3

Subsystem: Bile acid recycling